Unassigned in Salmonella enterica subsp enterica serovar Newport str CVM 22513
Subsystem of AGORA2 Salmonella enterica subsp enterica serovar Newport str CVM 22513, a genome-scale metabolic model of Salmonella enterica subsp enterica serovar Newport str CVM 22513, version 2.01. It holds 6 reactions and 20 genes.

- H+ + Oxaloacetate => CO2 + Pyruvate in the cytosol. Oxaloacetate Decarboxylase (EC 1.1.1.38, 1.1.1.40, 4.1.1.-, 4.1.1.3), encoded by (SEEN513_RS12930 or SEEN513_RS23645 or SEEN513_RS16735) or (SEEN513_RS16740 or SEEN513_RS12925 or SEEN513_RS23650) or (SEEN513_RS12920 or SEEN513_RS16745 or SEEN513_RS23655).
- ATP + H+ + Propionate => Propinol adenylate + Diphosphate in the cytosol. Propanoate:CoA ligase (AMP-forming) irreversible, encoded by WP_000083877.1 or SEEN513_RS18690.
- Propinol adenylate + CoA <=> AMP + H+ + Propanoyl-CoA in the cytosol. Propinol Adenylate:Coa Ligase (AMP-Forming) Ec:6.2.1.17 Ec:6.2.1.1, encoded by WP_000083877.1 or SEEN513_RS18690.
- ATP + D-glycerate => 3-Phospho-D-glycerate + ADP + H+ in the cytosol. ATP:(R)-Glycerate 3-Phosphotransferase Ec:2.7.1.31, encoded by (SEEN513_RS03430 or SEEN513_RS14190 or WP_000706331.1 or WP_000706377.1 or SEEN513_RS01130 or WP_000706475.1) or (SEEN513_RS09105 or SEEN513_RS03720).
- Isocitrate + NADP+ <=> oxalatosuccinate(3-) + H+ + NADPH in the cytosol. Isocitrate:NADP+ Oxidoreductase (Decarboxylating) Ec:1.1.1.42, encoded by SEEN513_RS10260.
- oxalatosuccinate(3-) + H+ => 2-Oxoglutarate + CO2 in the cytosol. Oxalosuccinate:NADP+ Oxidoreductase (Decarboxylating) Ec:1.1.1.42, encoded by SEEN513_RS10260.

Genes: SEEN513_RS12930, SEEN513_RS23645, SEEN513_RS16735, SEEN513_RS16740, SEEN513_RS12925, SEEN513_RS23650, SEEN513_RS12920, SEEN513_RS16745, SEEN513_RS23655, SEEN513_RS10260, WP_000083877.1, SEEN513_RS18690, SEEN513_RS03430, SEEN513_RS14190, WP_000706331.1, WP_000706377.1, SEEN513_RS01130, WP_000706475.1, SEEN513_RS09105, SEEN513_RS03720